One subsystem of bin5.fa_assembly.RAST.mdl (vicru93/Community-scale-metabolic-modelling-in-AD), a genome-scale metabolic model of an organism or community that the file does not name: 13 reactions and 31 genes.
The model file names no subsystems; reactions are grouped by the subsystem or pathway that their identifiers have in BiGG, VMH, KEGG or MetaCyc, so a group may be only a fragment of its pathway.

1. ATP:oxaloacetate carboxy-lyase (transphosphorylating;phosphoenolpyruvate-forming), EC 4.1.1.49
   ATP + Oxaloacetate => ADP + CO2 + Phosphoenolpyruvate  (cytosol)
   Genes: bin5.fa_assembly.RAST.CDS.1269_mRNA and bin5.fa_assembly.RAST.CDS.1269

2. 2-phospho-D-glycerate hydro-lyase (phosphoenolpyruvate-forming), EC 4.2.1.11
   2-Phospho-D-glycerate <=> H2O + Phosphoenolpyruvate  (cytosol)
   Genes: bin5.fa_assembly.RAST.CDS.198 and bin5.fa_assembly.RAST.CDS.198_mRNA

3. D-Glyceraldehyde-3-phosphate:NAD+ oxidoreductase(phosphorylating), EC 1.2.1.59, 1.2.1.12
   NAD + Phosphate + Glyceraldehyde3-phosphate <=> NADH + H+ + 1,3-Bisphospho-D-glycerate  (cytosol)
   Genes: bin5.fa_assembly.RAST.CDS.2205 and bin5.fa_assembly.RAST.CDS.1164 and bin5.fa_assembly.RAST.CDS.1164_mRNA and bin5.fa_assembly.RAST.CDS.2205_mRNA

4. ATP:3-phospho-D-glycerate 1-phosphotransferase, EC 2.7.2.3
   ATP + 3-Phosphoglycerate <=> ADP + 1,3-Bisphospho-D-glycerate  (cytosol)
   Genes: bin5.fa_assembly.RAST.CDS.2204_mRNA and bin5.fa_assembly.RAST.CDS.2204

5. 3-Phospho-D-glyceroyl phosphate phosphohydrolase, EC 3.6.1.7
   H2O + 1,3-Bisphospho-D-glycerate => Phosphate + H+ + 3-Phosphoglycerate  (cytosol)
   Genes: bin5.fa_assembly.RAST.CDS.494 and bin5.fa_assembly.RAST.CDS.876 and bin5.fa_assembly.RAST.CDS.876_mRNA

6. (S)-Lactate:NAD+ oxidoreductase, EC 1.1.1.27
   NAD + L-Lactate <=> NADH + Pyruvate + H+  (cytosol)
   Genes: bin5.fa_assembly.RAST.CDS.1863_mRNA and bin5.fa_assembly.RAST.CDS.1863

7. pyruvate:thiamin diphosphate acetaldehydetransferase (decarboxylating), EC 1.2.4.1, 4.1.1.1, 2.2.1.6
   Pyruvate + TPP + H+ => CO2 + 2-Hydroxyethyl-ThPP  (cytosol)
   Genes: bin5.fa_assembly.RAST.CDS.359 and bin5.fa_assembly.RAST.CDS.359_mRNA

8. 2-(alpha-Hydroxyethyl)thiamine diphosphate:lipoamide, EC 1.2.4.1
   Lipoamide + 2-Hydroxyethyl-ThPP => TPP + S-Acetyldihydrolipoamide  (cytosol)
   Genes: bin5.fa_assembly.RAST.CDS.359 and bin5.fa_assembly.RAST.CDS.359_mRNA

9. acetyl-CoA:enzyme N6-(dihydrolipoyl)lysine S-acetyltransferase, EC 2.3.1.12
   CoA + S-Acetyldihydrolipoamide => Acetyl-CoA + Dihydrolipoamide  (cytosol)
   Genes: bin5.fa_assembly.RAST.CDS.1094_mRNA and bin5.fa_assembly.RAST.CDS.358_mRNA and bin5.fa_assembly.RAST.CDS.358 and bin5.fa_assembly.RAST.CDS.1094

10. Acetate:CoA ligase (ADP-forming), EC 6.2.1.13
   ADP + Phosphate + Acetyl-CoA => ATP + CoA + Acetate  (cytosol)
   Genes: bin5.fa_assembly.RAST.CDS.1270 and bin5.fa_assembly.RAST.CDS.1270_mRNA

11. pyruvate:ferredoxin 2-oxidoreductase (CoA-acetylating), EC 1.2.7.-, 1.2.7.1
   CoA + Pyruvate + 2 Oxidizedferredoxin => CO2 + Acetyl-CoA + H+ + 2 Reducedferredoxin  (cytosol)
   Genes: bin5.fa_assembly.RAST.CDS.561 or (bin5.fa_assembly.RAST.CDS.560 and bin5.fa_assembly.RAST.CDS.1615) or bin5.fa_assembly.RAST.CDS.1614

12. D-glyceraldehyde-3-phosphate aldose-ketose-isomerase, EC 5.3.1.1
   Glyceraldehyde3-phosphate <=> Glycerone-phosphate  (cytosol)
   Genes: bin5.fa_assembly.RAST.CDS.398_mRNA and bin5.fa_assembly.RAST.CDS.398

13. D-glucose-6-phosphate aldose-ketose-isomerase, EC 5.3.1.9
   D-glucose-6-phosphate <=> D-fructose-6-phosphate  (cytosol)
   Genes: bin5.fa_assembly.RAST.CDS.1130_mRNA and bin5.fa_assembly.RAST.CDS.1130

Genes: bin5.fa_assembly.RAST.CDS.1269_mRNA, bin5.fa_assembly.RAST.CDS.1269, bin5.fa_assembly.RAST.CDS.359, bin5.fa_assembly.RAST.CDS.359_mRNA, bin5.fa_assembly.RAST.CDS.1270, bin5.fa_assembly.RAST.CDS.1270_mRNA, bin5.fa_assembly.RAST.CDS.2205, bin5.fa_assembly.RAST.CDS.1164, bin5.fa_assembly.RAST.CDS.1164_mRNA, bin5.fa_assembly.RAST.CDS.2205_mRNA, bin5.fa_assembly.RAST.CDS.1863_mRNA, bin5.fa_assembly.RAST.CDS.1863, bin5.fa_assembly.RAST.CDS.398_mRNA, bin5.fa_assembly.RAST.CDS.398, bin5.fa_assembly.RAST.CDS.1094_mRNA, bin5.fa_assembly.RAST.CDS.358_mRNA, bin5.fa_assembly.RAST.CDS.358, bin5.fa_assembly.RAST.CDS.1094, bin5.fa_assembly.RAST.CDS.2204_mRNA, bin5.fa_assembly.RAST.CDS.2204, bin5.fa_assembly.RAST.CDS.494, bin5.fa_assembly.RAST.CDS.876, bin5.fa_assembly.RAST.CDS.876_mRNA, bin5.fa_assembly.RAST.CDS.198, bin5.fa_assembly.RAST.CDS.198_mRNA, bin5.fa_assembly.RAST.CDS.1130_mRNA, bin5.fa_assembly.RAST.CDS.1130, bin5.fa_assembly.RAST.CDS.561, bin5.fa_assembly.RAST.CDS.560, bin5.fa_assembly.RAST.CDS.1615, bin5.fa_assembly.RAST.CDS.1614

Subsystem: Glycolysis / Gluconeogenesis